Cardiolipin Biosynthesis CL(10:0/15:1(9Z)/20:1(11Z)/23:1(11Z)) (PW005126)

Organism: Saccharomyces cerevisiae S288C
Source: YMDB

Reactions of these enzymes among the pathway's metabolites
1. PA(10:0/15:1(9Z)) + Hydrogen Ion + Cytidine triphosphate => Pyrophosphate + CDP-DG(10:0/15:1(9Z)); enzyme: Phosphatidate cytidylyltransferase (CDS1), Phosphatidate cytidylyltransferase, mitochondrial (TAM41)
2. CDP-DG(10:0/15:1(9Z)) + Glycerol 3-phosphate => PGP(16:0/16:0) + Hydrogen Ion + Cytidine monophosphate; enzyme: CDP-diacylglycerol--glycerol-3-phosphate 3-phosphatidyltransferase (PGS1)
3. PGP(16:0/16:0) + water => phosphate + PG(16:0/16:0); enzyme: Phosphatidylglycerophosphatase GEP4, mitochondrial (GEP4)
4. PG(16:0/16:0) + CDP-DG(20:1(11Z)/23:1(11Z)) => Cytidine monophosphate + Hydrogen Ion + CL(10:0/15:1(9Z)/20:1(11Z)/23:1(11Z)); enzyme: Cardiolipin synthase (CRD1)
5. CL(10:0/15:1(9Z)/20:1(11Z)/23:1(11Z)) => 1-MLCL(0:0/16:0/16:0/16:0); enzyme: Cld1p (N1P9W4)
6. 2-MLCL(10:0/15:1(9Z)/20:1(11Z)/0:0) => CL(10:0/15:1(9Z)/20:1(11Z)/23:1(11Z)); enzyme: Taz1p (N1NWI7)

Proteins
Probable 1-acyl-sn-glycerol-3-phosphate acyltransferase (SLC1, YDL052C, P33333); Glycerol-3-phosphate O-acyltransferase 1 (GPT1, YBL011W, P32784); Glycerol-3-phosphate O-acyltransferase 2 (GPT2, YKR067W, P36148); Lysophospholipid acyltransferase (ALE1, YOR175C, Q08548); CDP-diacylglycerol--glycerol-3-phosphate 3-phosphatidyltransferase (PGS1, YCL004W, P25578); Phosphatidate cytidylyltransferase (CDS1, YBR029C, P38221); Cardiolipin synthase (CRD1, YDL142C, Q07560); Lipase 5 (TGL5, YOR081C, Q12043); Lipase 4 (TGL4, YKR089C, P36165); Phosphatidylglycerophosphatase GEP4, mitochondrial (GEP4, YHR100C, P38812); Taz1p (N1NWI7); Cld1p (N1P9W4); Mitochondrial distribution and morphology protein 35 (MDM35, YKL053C-A, O60200); Mitochondrial distribution and morphology protein 10 (MDM10, YAL010C, P18409); Maintenance of mitochondrial morphology protein 1 (MMM1, YLL006W, P41800); Mitochondrial distribution and morphology protein 34 (MDM34, YGL219C, P53083); Phosphatidate cytidylyltransferase, mitochondrial (TAM41, YGR046W, P53230); Protein UPS1, mitochondrial (UPS1, YLR193C, Q05776); Lysophosphatidic acid:oleoyl-CoA acyltransferase 1 (LOA1, YPR139C, Q06508); Mitochondrial distribution and morphology protein 12 (MDM12, YOL009C, Q92328)

Metabolites
Coenzyme A; Glycerol 3-phosphate; Pyrophosphate; LPA(16:0/0:0); Cytidine triphosphate; Palmityl-CoA; Dihydroxyacetone phosphate; Cytidine monophosphate; NADPH; NADP; hexadec-2-enoyl-CoA; palmitoyl-CoA; hydron; water; phosphate; PA(16:0/16:1(9Z)); CL(10:0/15:1(9Z)/20:1(11Z)/23:1(11Z)); 1-MLCL(0:0/16:0/16:0/16:0); 2-MLCL(10:0/15:1(9Z)/20:1(11Z)/0:0); CDP-DG(10:0/15:1(9Z)); CDP-DG(20:1(11Z)/23:1(11Z)); PA(10:0/15:1(9Z)); PGP(16:0/16:0); PG(16:0/16:0); Glycerone phosphate